One subsystem of AGORA2 Escherichia coli O104 H4 str 11 4623, a genome-scale metabolic model of Escherichia coli O104 H4 str 11 4623, version 2.01: 6 reactions and 2 genes.

- Cholate + NAD+ ⇌ 3alpha,12alpha-Dihydroxy-7-oxo-5beta-cholanate + H+ + NADH in the cytosol. 7-alpha-hydroxysteroid dehydrogenase, no gene assigned.
- Cholate [periplasm] + NAD+ [cytosol] ⇌ 3alpha,12alpha-Dihydroxy-7-oxo-5beta-cholanate [periplasm] + H+ [cytosol] + NADH [cytosol]. 7-alpha hydroxysteroid dehydrogenase, NAD+ dependent, cholate specific, periplasmatic, no gene assigned.
- chenodeoxycholate [periplasm] + NAD+ [cytosol] ⇌ 7-Dehydrochenodeoxycholate [periplasm] + H+ [cytosol] + NADH [cytosol]. 7-alpha hydroxysteroid dehydrogenase, NAD+ dependent, chenodeoxycholate specific, periplasmatic, no gene assigned.
- Glycodeoxycholic Acid + H2O → deoxycholic acid + Glycine + H+ in the periplasm. Glycodeoxycholate hydrolysis by bile salt hydrolase (EC 3.5.1.24), periplasmatic, no gene assigned.
- 3alpha,7alpha,12alpha,24-Tetrahydroxy-5beta-cholestanoyl-CoA + NAD+ ⇌ 3alpha,7alpha,12alpha-trihydroxy-24-oxo-5beta-cholestan-26-oyl-CoA(4-) + H+ + NADH in the cytosol. rxn03289, encoded by EUJG_RS17265 or EUJG_RS09080.
- H2O + Taurodeoxycholic acid → deoxycholic acid + Taurine in the periplasm. Taurodeoxycholate hydrolysis by bile salt hydrolase (EC 3.5.1.24), periplasmatic, no gene assigned.

Subsystem: Bile acid metabolism